Model Exported from COBRA Toolbox (emilpaulitz/PCM): Redox cofactors
Organism: an organism or community that the file does not name
3 reactions and 2 genes.

- NADH + H+, proton + Plastoquinone-9 => NAD+ + Plastoquinol-9 in the chloroplast. Alternative NAD(P)H-ubiquinone oxidoreductase C1 (EC 1.6.5.9), encoded by ATws_4_5G17420.
- O2, oxygen + 2 Plastoquinol-9 => 2 H2O, water + 2 Plastoquinone-9 in the chloroplast. Alternative NAD(P)H-ubiquinone oxidoreductase C1 (EC 1.10.3.11), encoded by ATws_4_4G29500.
- NADPH + H+, proton + Plastoquinone-9 => NADP+ + Plastoquinol-9 in the chloroplast. Alternative NAD(P)H-ubiquinone oxidoreductase C1 (EC 1.6.5.9), encoded by ATws_4_5G17420.

Genes: ATws_4_5G17420, ATws_4_4G29500